Threonine and Lysine Metabolism in Pantoea dispersa
Subsystem of Pantoea.dispersa_27_model (LanCong07/maize), a genome-scale metabolic model of Pantoea dispersa. It holds 7 reactions and 4 genes.
The model file names no subsystems; reactions are grouped by the subsystem or pathway that their identifiers have in BiGG, VMH, KEGG or MetaCyc, so a group may be only a fragment of its pathway.

- L-Aspartate + ATP ⇌ 4-Phospho-L-aspartate + ADP in the cytosol. Aspartate kinase (EC 2.7.2.4), encoded by bin2_fa_24. Rhea 23776, 23777; KEGG R00480; MetaNetX MNXR96085.
- L-Homoserine + Nicotinamide adenine dinucleotide phosphate ⇌ L-Aspartate 4-semialdehyde + H+ + Nicotinamide adenine dinucleotide phosphate - reduced in the cytosol. Homoserine dehydrogenase (NADPH) (EC 1.1.1.3), encoded by bin2_fa_24. Rhea 15761, 15762; KEGG R01775; MetaNetX MNXR100734.
- H+ + L-Lysine → 1,5-Diaminopentane + CO2 in the cytosol. Lysine decarboxylase (EC 4.1.1.18), encoded by bin2_fa_168. Rhea 22352, 22353; KEGG R00462; MetaNetX MNXR101256.
- H2O + N-Succinyl-LL-2,6-diaminoheptanedioate → LL-2,6-Diaminoheptanedioate + Succinate in the cytosol. Succinyl-diaminopimelate desuccinylase (EC 3.5.1.18), no gene assigned. Rhea 22608, 22609; KEGG R02734; MetaNetX MNXR104300.
- LL-2,6-Diaminoheptanedioate ⇌ Meso-2,6-Diaminoheptanedioate in the cytosol. Diaminopimelate epimerase (EC 5.1.1.7), encoded by bin2_fa_22. Rhea 15393, 15394; KEGG R02735; MetaNetX MNXR97143.
- 2-Oxoglutarate + N-Succinyl-LL-2,6-diaminoheptanedioate ⇌ L-Glutamate + N-Succinyl-2-L-amino-6-oxoheptanedioate in the cytosol. Succinyldiaminopimelate transaminase (EC 2.6.1.17), encoded by bin2_fa_111. Rhea 11960, 11961; KEGG R04475; MetaNetX MNXR104301.
- H2O + Succinyl-CoA + 2,3,4,5-Tetrahydrodipicolinate → Coenzyme A + N-Succinyl-2-L-amino-6-oxoheptanedioate in the cytosol. Tetrahydrodipicolinate succinylase (EC 2.3.1.117), no gene assigned. Rhea 17325, 17326; KEGG R04365; MetaNetX MNXR104806.